One subsystem of Published model iSO783, a genome-scale metabolic model of Shewanella oneidensis MR-1: 1 reaction and 2 genes.
The model file names no subsystems; reactions are grouped by the subsystem or pathway that their identifiers have in BiGG, VMH, KEGG or MetaCyc, so a group may be only a fragment of its pathway.

reaction | equation | compartment | EC | gene rule | PMID
L tyrosine transport in via proton antiport  vacuolar | h [extracellular] + tyr-L [extracellular] <-> h [cytoplasm] + tyr-L [cytoplasm] | several | - | SO1074 or SO2065 | -

Subsystem: Transport, Vacuolar